AGORA2 Escherichia coli 2866550: Xenobiotics metabolism
Organism: Escherichia coli 2866550
35 reactions and 39 genes.

- 2-Aryl-2-methylmalonate + H+ <-> 2-Arylpropionate + CO2 in the cytosol. 2-Aryl-2-methylmalonate carboxy-lyase, encoded by EC2866550_RS10145 or WP_001283499.1.
- Aldophosphamide + H+ + NADH <-> Alcophosphamide + NAD+ in the cytosol. alcophosphamide:NAD+ oxidoreductase, encoded by EC2866550_RS21425 or EC2866550_RS15510 or EC2866550_RS04140 or EC2866550_RS16595 or EC2866550_RS00605 or WP_000737340.1.
- H2O + NAD+ + o-Formylbenzoic acid <-> 2 H+ + NADH + Phthalate in the cytosol. 2-carboxybenzaldehyde dehydrogenase, encoded by EC2866550_RS04965 or WP_001289162.1 or WP_000799956.1.
- Cyclohexylamine + H2O + O2 -> Cyclohexanone + Hydrogen peroxide + Ammonium in the cytosol. Cyclohexylamine:oxygen oxidoreductase (deaminating), encoded by WP_024170090.1 or EC2866550_RS09200.
- (1-Hydroxycyclohexan-1-yl)acetyl-CoA <-> Acetyl-CoA + Cyclohexanone + H+ in the cytosol. (1-Hydroxycyclohexan-1-yl)acetyl-CoA cyclohexanone-lyase, encoded by WP_001013499.1 or EC2866550_RS21275.
- cis-3-Chloro-2-propene-1-ol + NAD+ <-> cis-3-Chloroallyl aldehyde + H+ + NADH in the cytosol. cis-3-Chloro-2-propene-1-ol:NAD+ oxidoreductase, encoded by EC2866550_RS15510 or EC2866550_RS21425 or EC2866550_RS04140 or EC2866550_RS16595 or EC2866550_RS00605 or WP_000737340.1.
- Cephalosporin C + H2O <-> Acetate + Deacetylcephalosporin C + H+ in the cytosol. Cephalosporin-C acetylhdrolase, encoded by WP_001296987.1.
- 3,4-Dichloroaniline + Malonyl-CoA <-> N-(3,4-Dichlorophenyl)-malonamate + CoA in the cytosol. Malonyl-CoA:3,4-dichloroaniline N-malonyltransferase, encoded by EC2866550_RS15585 or WP_000187905.1.
- Dichloromethane + H2O <-> 2 Hydrochloric Acid + formaldehyde in the cytosol. Dichloromethane chloride-lyase (chloride-hydrolysing), encoded by WP_001709425.1 or EC2866550_RS11840 or EC2866550_RS03065.
- formaldehyde + Mycothiol + NAD+ <-> H+ + NADH + S-Formylmycothiol in the cytosol. formaldehyde:NAD+ oxidoreductase (mycothiol-formylating), encoded by WP_001289162.1 or WP_000799956.1 or EC2866550_RS04965.
- 5,6-Dihydro-5-fluorouracil + H2O <-> alpha-Fluoro-beta-ureidopropionic acid + H+ in the cytosol. 5,6-dihydro-5-fluorouracil amidohydrolase, encoded by EC2866550_RS01310 or EC2866550_RS23355.
- 5-Deoxy-5-fluorocytidine + H2O + H+ <-> 5-Deoxy-5-fluorouridine + Ammonium in the cytosol. 5-deoxy-5-fluorocytidine aminohydrolase, encoded by EC2866550_RS20445.
- H2O + N-Formimino-L-aspartate <-> N-Formyl-L-aspartate + Ammonium in the cytosol. N-Formimino-L-aspartate iminohydrolase, encoded by EC2866550_RS20510.
- 5-Fluorodeoxyuridine + ATP <-> 5-Fluorodeoxyuridine monophosphate + ADP in the cytosol. ATP:5-fluorodeoxyuridine 5-phosphotransferase, encoded by WP_001173673.1.
- 5-Fluorouridine + ATP <-> 5-Fluorouridine monophosphate + ADP in the cytosol. ATP:5-fluorouridine 5-phosphotransferase, encoded by WP_000808376.1 or EC2866550_RS08020.
- 5-Fluorouracil + H+ + 5-Phospho-alpha-D-ribose 1-diphosphate <-> 5-Fluorouridine monophosphate + Diphosphate in the cytosol. 5-fluorouridine monophosphate:diphosphate phospho-alpha-D-ribosyl-transferase, encoded by EC2866550_RS10710 or WP_000334218.1.
- ATP + Guanidinoethyl methyl phosphate <-> ADP + H+ + N-Phosphoguanidinoethyl methyl phosphate in the cytosol. ATP:guanidinoethyyl-methyl-phosphate phosphotransferase, encoded by EC2866550_RS09575.
- 4-Hydroxybenzoylformate + H+ <-> 4-Hydroxybenzaldehyde (iJN746) + CO2 in the cytosol. 4-Hydroxybenzoylformate carboxy-lyase, encoded by EC2866550_RS13910.
- Chloral Hydrate + H+ + NADH -> Trichloroethanol + H2O + NAD+ in the cytosol. Trichloroethanol:NAD+ Oxidoreductase (EC 1.1.1.1), encoded by EC2866550_RS00605 or WP_000737340.1 or EC2866550_RS04140 or EC2866550_RS16595 or EC2866550_RS15510 or EC2866550_RS21425.
- 2-Hydroxy-4-hydroxymethyl-benzaldehyde + H2O + NAD+ <-> 4-Hydroxymethylsalicylate + 2 H+ + NADH in the cytosol. 4-Hydroxymethylsalicylaldehyde: NAD+ Oxidoreductase, encoded by WP_000799956.1 or WP_001289162.1 or EC2866550_RS04965.
- 1-Hydroxy-2-naphthaldehyde + H2O + NAD+ <-> 1-Hydroxy-2-naphthoate + 2 H+ + NADH in the cytosol. 1-Hydroxy-2-naphthaldehyde: NAD+ Oxidoreductase, encoded by EC2866550_RS04965 or WP_001289162.1 or WP_000799956.1.
- 6-Oxo-2-hydroxycyclohexane-1-carboxyl-CoA + H2O <-> 3-Hydroxypimelyl-CoA + H+ in the cytosol. 2-hydroxy-6-oxocyclohexane-1-carbonyl-CoA hydrolase (decyclizing), encoded by EC2866550_RS11440 or EC2866550_RS21260 or WP_001387273.1.
- 4-Hydroxy-5-phenyltetrahydro-1,3-oxazin-2-one + NAD+ <-> 5-Phenyl-1,3-oxazinane-2,4-dione + H+ + NADH in the cytosol. 4-hydroxy-5-phenyltetrahydro-1,3-oxazin-2-one:NAD+ oxidoreductase, encoded by EC2866550_RS00605 or WP_000737340.1 or EC2866550_RS16595 or EC2866550_RS04140 or EC2866550_RS15510 or EC2866550_RS21425.
- 3-Isopropylbut-3-enoyl-CoA + H2O <-> 3-Isopropylbut-3-enoic acid + CoA + 2 H+ in the cytosol. 3-Isopropylbut-3-enoyl-CoA thioesterase, encoded by EC2866550_RS11440 or EC2866550_RS21260 or WP_001387273.1.
- 2-Oxocyclohexane-1-carbonyl-CoA + H2O <-> 2 H+ + Pimeloyl-CoA in the cytosol. 2-Ketocyclohexane-1-carboxyl-CoA Hydrolase, encoded by EC2866550_RS21260 or EC2866550_RS11440 or WP_001387273.1.
- ATP + Deoxy-5-methylcytidylate <-> 5-Methyldeoxycytidine diphosphate + ADP in the cytosol. ATP:5-methyldeoxycytidine-5-phosphate phosphotransferase, encoded by WP_000224573.1.
- H2O + 2-Hydroxy-3-methylbenzaldehyde + NAD+ <-> 3-Methylsalicylate + 2 H+ + NADH in the cytosol. 3-Methylsalicylaldehyde: NAD+ Oxidoreductase, encoded by EC2866550_RS04965 or WP_001289162.1 or WP_000799956.1.
- 1-Naphthaldehyde + H2O + NAD+ <-> alpha-Naphthoic acid + 2 H+ + NADH in the cytosol. 1-Naphthaldehyde: NAD+ Oxidoreductase, encoded by WP_000799956.1 or WP_001289162.1 or EC2866550_RS04965.
- 2-Naphthaldehyde + H2O + NAD+ <-> beta-Naphthoic acid + 2 H+ + NADH in the cytosol. 2-Naphthaldehyde: NAD+ Oxidoreductase, encoded by EC2866550_RS04965 or WP_001289162.1 or WP_000799956.1.
- H2O + Penicillin <-> H+ + Penicilloic acid in the cytosol. Penicillin hydrolase, encoded by EC2866550_RS01310 or EC2866550_RS23355.
- H2O + Penicillin G -> Benzylpenicilloic acid + H+ in the cytosol. Penicillin G Hydrolase, encoded by EC2866550_RS01310 or EC2866550_RS23355.
- 2-Phenyl-1,3-propanediol monocarbamate + NAD+ <-> 3-Carbamoyl-2-phenylpropionaldehyde + H+ + NADH in the cytosol. 2-phenyl-1,3-propanediol monocarbamate:NAD+ oxidoreductase, encoded by WP_000737340.1 or EC2866550_RS00605 or EC2866550_RS16595 or EC2866550_RS04140 or EC2866550_RS21425 or EC2866550_RS15510.
- NAD+ + trans-3-Chloro-2-propene-1-ol <-> H+ + NADH + trans-3-Chloroallyl aldehyde in the cytosol. trans-3-Chloro-2-propene-1-ol:NAD+ oxidoreductase, encoded by EC2866550_RS15510 or EC2866550_RS21425 or EC2866550_RS04140 or EC2866550_RS16595 or EC2866550_RS00605 or WP_000737340.1.
- 6-Thioinosine 5-monophosphate + H2O + NAD+ <-> 6-Thioxanthine 5-monophosphate + H+ + NADH in the cytosol. 6-thioinosine 5-monophosphate:NAD+ oxidoreductase, encoded by WP_001299507.1.
- ATP + Viomycin <-> ADP + H+ + O-Phosphoviomycin in the cytosol. ATP:viomycin O-phosphotransferase, encoded by EC2866550_RS01940 or WP_000002907.1.

Genes: EC2866550_RS10145, WP_001283499.1, EC2866550_RS21425, EC2866550_RS15510, EC2866550_RS04140, EC2866550_RS16595, EC2866550_RS00605, WP_000737340.1, EC2866550_RS04965, WP_001289162.1, WP_000799956.1, WP_024170090.1, EC2866550_RS09200, WP_001296987.1, EC2866550_RS15585, WP_000187905.1, WP_001709425.1, EC2866550_RS11840, EC2866550_RS03065, EC2866550_RS01310, EC2866550_RS23355, EC2866550_RS20445, EC2866550_RS20510, WP_001173673.1, WP_000808376.1, EC2866550_RS08020, EC2866550_RS10710, WP_000334218.1, EC2866550_RS09575, EC2866550_RS13910, WP_001013499.1, EC2866550_RS21275, EC2866550_RS11440, EC2866550_RS21260, WP_001387273.1, WP_000224573.1, WP_001299507.1, EC2866550_RS01940, WP_000002907.1